Purine metabolism in Saccharomyces cerevisiae S288C
Subsystem of The Consensus Genome-Scale Metabolic Model of Yeast (hongzhonglu/digital_cell_course), a genome-scale metabolic model of Saccharomyces cerevisiae S288C. It holds 81 reactions and 46 genes.

1. 3',5'-cyclic-nucleotide phosphodiesterase, EC 3.1.4.53
   3',5'-cyclic dAMP + H2O => dAMP + H+  (cytoplasm)
   Genes: PDE2

2. deoxyadenylate kinase
   ATP + dAMP <=> ADP + dADP  (cytoplasm)
   Genes: FAP7

3. nucleoside diphosphate kinase, EC 2.7.4.6
   ATP + dADP => ADP + dATP  (cytoplasm)
   Genes: YNK1

4. dATP deamination
   dATP + H+ + H2O => ammonium + dITP  (cytoplasm)

5. nucleoside diphosphate kinase, EC 2.7.4.6
   ATP + dIDP <=> ADP + dITP  (cytoplasm)
   Genes: YNK1

6. Inosine triphosphate pyrophosphatase (ITPase) (Inosine triphosphatase) (EC 3.6.1.9) (Hydroxylaminopurine sensitivity protein 1) (Non-canonical purine NTP pyrophosphatase) (Non-standard purine NTP pyrophosphatase) (Nucleoside-triphosphate diphosphatase) (Nucleoside-triphosphate pyrophosphatase) (NTPase)
   dATP + H2O => dAMP + diphosphate + H+  (cytoplasm)
   Genes: HAM1
   Note: added after new annotation (PR #142)

7. Endopolyphosphatase (EC 3.6.1.10) (Deoxyadenosine triphosphate phosphohydrolase) (dATP phosphohydrolase) (EC 3.6.1.-) (Exopolyphosphatase) (EC 3.6.1.11) (Phosphate metabolism protein 5)
   dATP + H2O => dADP + H+ + phosphate  (cytoplasm)
   Genes: PPN1
   Note: added after new annotation (PR #142)

8. dADP deamination
   dADP + H+ + H2O => ammonium + dIDP  (cytoplasm)

9. 3',5'-cyclic-nucleotide phosphodiesterase, EC 3.1.4.53
   3',5'-cyclic IMP + H2O => H+ + IMP  (cytoplasm)
   Genes: PDE2

10. 5'-nucleotidase (IMP), EC 3.1.3.99
   H2O + IMP => inosine + phosphate  (cytoplasm)
   Genes: ISN1
   Evidence: PMID 12735798

11. inosine phosphorylase, EC 2.4.2.1
   inosine + phosphate <=> alpha-D-ribose 1-phosphate(2-) + hypoxanthine  (cytoplasm)
   Genes: PNP1
   Evidence: PMID 23670538

12. guanosine phosphorylase, EC 2.4.2.1
   guanosine + phosphate <=> alpha-D-ribose 1-phosphate(2-) + guanine  (cytoplasm)
   Genes: PNP1
   Evidence: PMID 23670538

13. adenosine phosphorylase, EC 2.4.2.1
   adenosine + phosphate <=> adenine + alpha-D-ribose 1-phosphate(2-)  (cytoplasm)
   Genes: PNP1
   Note: New rxns from databases curation (PR #304)

14. adenine deaminase, EC 3.5.4.2
   adenine + H+ + H2O => ammonium + hypoxanthine  (cytoplasm)
   Genes: AAH1

15. hypoxanthine phosphoribosyltransferase (Hypoxanthine), EC 2.4.2.8
   hypoxanthine + PRPP => diphosphate + IMP  (cytoplasm)
   Genes: HPT1

16. adenylosuccinate synthase, EC 6.3.4.4
   GTP + IMP + L-aspartate => adenylo-succinate + GDP + 2 H+ + phosphate  (cytoplasm)
   Genes: ADE12

17. adenylosuccinate lyase, EC 4.3.2.2
   adenylo-succinate <=> AMP + fumarate  (cytoplasm)
   Genes: ADE13

18. IMP dehydrogenase, EC 1.1.1.205
   H2O + IMP + NAD => H+ + NADH + xanthosine-5-phosphate  (cytoplasm)
   Genes: IMD2 or IMD3 or IMD4
   Evidence: PMID 11003640

19. GMP synthase, EC 6.3.5.2
   ATP + H2O + L-glutamine + xanthosine-5-phosphate => AMP + diphosphate + GMP + 2 H+ + L-glutamate  (cytoplasm)
   Genes: GUA1

20. guanylate kinase, EC 2.7.4.8
   ATP + GMP => ADP + GDP  (cytoplasm)
   Genes: GUK1

21. 5'-nucleotidase (GMP)
   GMP + H2O => guanosine + phosphate  (cytoplasm)
   Genes: PHM8
   Evidence: PMID 23670538

22. guanosine kinase
   ATP + guanosine => ADP + GMP + H+  (cytoplasm)

23. 5'-nucleotidase (XMP)
   H2O + xanthosine-5-phosphate => phosphate + xanthosine  (cytoplasm)

24. inosine monophosphate cyclohydrolase, EC 2.1.2.3, 3.5.4.10
   phosphoribosyl-formamido-carboxamide <=> H2O + IMP  (cytoplasm)
   Genes: ADE16 or ADE17

25. adenine phosphoribosyltransferase, EC 2.4.2.7
   adenine + PRPP => AMP + diphosphate  (cytoplasm)
   Genes: APT2 or APT1
   Evidence: PMID 9864350

26. guanine phosphoribosyltransferase, EC 2.4.2.8
   guanine + PRPP => diphosphate + GMP  (cytoplasm)
   Genes: HPT1

27. deoxyguanosine phosphorylase, EC 2.4.2.1
   2'-deoxyguanosine + phosphate <=> guanine + 2-deoxy-D-ribose 1-phosphate  (cytoplasm)
   Genes: PNP1
   Note: New rxns from databases curation (PR #304)

28. insosine kinase
   ATP + inosine => ADP + H+ + IMP  (cytoplasm)

29. 3',5'-cyclic-nucleotide phosphodiesterase, EC 3.1.4.53
   3',5'-cyclic CMP + H2O => CMP + H+  (cytoplasm)
   Genes: PDE2

30. adenosine monophosphate deaminase, EC 3.5.4.6
   AMP + H+ + H2O => ammonium + IMP  (cytoplasm)
   Genes: AMD1

31. adenylate cyclase, EC 4.6.1.1
   ATP => 3',5'-cyclic AMP + diphosphate  (cytoplasm)
   Genes: CYR1

32. 3',5'-cyclic-nucleotide phosphodiesterase, EC 3.1.4.17, 3.1.4.53
   3',5'-cyclic AMP + H2O => AMP + H+  (cytoplasm)
   Genes: PDE1 or PDE2

33. adenylate kinase, EC 2.7.4.3
   AMP + ATP => 2 ADP  (cytoplasm)
   Genes: FAP7 or ADK1

34. Ap4A hydrolase, EC 3.6.1.29
   H2O + P(1),P(4)-bis(5'-adenosyl) tetraphosphate <=> 2 ADP + 2 H+  (cytoplasm)
   Genes: HNT2

35. ATP adenylyltransferase, EC 2.7.7.5, 2.7.7.53
   ADP + GTP + H+ => P1-(5'-adenosyl),P4-(5'-guanosyl) tetraphosphate + phosphate  (cytoplasm)
   Genes: APA1

36. ATP adenylyltransferase, EC 2.7.7.5, 2.7.7.53
   GDP + GTP + H+ => P(1),P(4)-bis(5'-guanosyl) tetraphosphate + phosphate  (cytoplasm)
   Genes: APA1

37. deoxyadenosine deaminase, EC 3.5.4.2
   2'-deoxyadenosine + H+ + H2O => 2'-deoxyinosine + ammonium  (cytoplasm)
   Genes: AAH1

38. nucleoside diphosphate kinase, EC 2.7.4.6
   ATP + GDP => ADP + GTP  (cytoplasm)
   Genes: YNK1

39. nucleoside triphosphatase, EC 3.6.1.5
   GTP + H2O => GDP + H+ + phosphate  (cytoplasm)
   Genes: FUN12 or DNM1 or YND1
   Evidence: PMID 10409709

40. nucleoside-diphosphatase (GDP), Golgi, EC 3.6.1.42
   GDP + H2O => GMP + H+ + phosphate  (Golgi)
   Genes: GDA1

41. phosphoribosylpyrophosphate amidotransferase, EC 2.4.2.14
   H2O + L-glutamine + PRPP => 5-phosphoribosylamine + diphosphate + L-glutamate  (cytoplasm)
   Genes: ADE4

42. phosphoribosylglycinamidine synthetase, EC 6.3.3.1, 6.3.4.13
   5-phosphoribosylamine + ATP + L-glycine => 5-phospho-ribosyl-glycineamide + ADP + H+ + phosphate  (cytoplasm)
   Genes: ADE57

43. glycinamide ribotide transformylase, EC 2.1.2.2
   10-formyl-THF + 5-phospho-ribosyl-glycineamide => 5'-phosphoribosyl-N-formylglycineamide + H+ + THF  (cytoplasm)
   Genes: ADE8

44. 5'-phosphoribosylformyl glycinamidine synthetase, EC 6.3.5.3
   5'-phosphoribosyl-N-formylglycineamide + ATP + H2O + L-glutamine => 5'-phosphoribosyl-N-formylglycineamidine + ADP + H+ + L-glutamate + phosphate  (cytoplasm)
   Genes: ADE6

45. phopshoribosylaminoimidazole synthetase, EC 6.3.3.1, 6.3.4.13
   5'-phosphoribosyl-N-formylglycineamidine + ATP => 5'-phosphoribosyl-5-aminoimidazole + ADP + H+ + phosphate  (cytoplasm)
   Genes: ADE57
   Note: MetaNetX ID curated (PR #220) | alternative MetaNetX ID MNXR108734 (PR #220) | model.S(601,678) curated (PR #222)

46. phosphoribosylaminoimidazole-carboxylase, EC 4.1.1.21
   5'-phosphoribosyl-5-aminoimidazole + CO2 => H+ + phosphoribosyl-carboxy-aminoimidazole  (cytoplasm)
   Genes: ADE2
   Note: alternative MetaNetX ID MNXR136160 (PR #220) | KEGG ID curated (PR #220) | alternative KEGG ID "R07404, R7405" (PR #220) | model.S(288,700) curated (PR #222) | model.S(324,700) curated (PR #222) | model.S(610,700) curated (PR #222) | model.S(1035,700) curated (PR #222)

47. phosphoribosyl amino imidazolesuccinocarbozamide synthetase, EC 6.3.2.6
   ATP + L-aspartate + phosphoribosyl-carboxy-aminoimidazole => 5'-phosphoribosyl-4-(N-succinocarboxamide)-5-aminoimidazole + ADP + 2 H+ + phosphate  (cytoplasm)
   Genes: ADE1
   Note: model.S(601,697) curated (PR #222)

48. adenylosuccinate lyase (AICAR), EC 4.3.2.2
   5'-phosphoribosyl-4-(N-succinocarboxamide)-5-aminoimidazole => AICAR + fumarate  (cytoplasm)
   Genes: ADE13

49. phosphoribosylaminoimidazolecarboxamide formyltransferase, EC 2.1.2.3, 3.5.4.10
   10-formyl-THF + AICAR <=> phosphoribosyl-formamido-carboxamide + THF  (cytoplasm)
   Genes: ADE16 or ADE17

50. guanosine phosphorylase, EC 2.4.2.1
   guanosine + phosphate <=> alpha-D-ribose 1-phosphate(2-) + guanine  (mitochondrion)
   Genes: PNP1
   Evidence: PMID 23670538

51. ribonucleoside-triphosphate reductase (ATP)
   ATP + H+ + TRX1 => dATP + H2O + TRX1 disulphide  (cytoplasm)
   Genes: TRX2
   Note: alternative MetaNetX ID MNXR137376 (PR #220) | model.S(601,741) curated (PR #222)

52. ribonucleoside-triphosphate reductase (GTP)
   GTP + H+ + TRX1 => dGTP + H2O + TRX1 disulphide  (cytoplasm)
   Genes: TRX2
   Note: alternative MetaNetX ID MNXR137377 (PR #220) | model.S(601,743) curated (PR #222)

53. nucleoside-triphosphatase (dGTP)
   dGTP + H2O => dGDP + H+ + phosphate  (cytoplasm)

54. deoxyguanylate kinase (dGMP:ATP), EC 2.7.4.8
   ATP + dGMP <=> ADP + dGDP  (cytoplasm)
   Genes: GUK1

55. nucleoside diphosphate kinase, EC 2.7.4.6
   ATP + dGDP => ADP + dGTP  (cytoplasm)
   Genes: YNK1

56. 2'-Deoxyguanosine 5'-triphosphate diphosphohydrolase, EC 3.6.1.9
   dGTP + H2O => dGMP + diphosphate + H+  (cytoplasm)
   Genes: HAM1
   Note: added after new annotation (PR #142)

57. nucleoside-diphosphatase (dGDP)
   dGDP + H2O => dGMP + H+ + phosphate  (cytoplasm)

58. ribonucleotide reductase, EC 1.17.4.1
   ADP + H+ + TRX1 => dADP + H2O + TRX1 disulphide  (cytoplasm)
   Genes: RNR1 or RNR4 or RNR3 or RNR2
   Note: alternative MetaNetX ID MNXR137337 (PR #220) | model.S(601,745) curated (PR #222)

59. ribonucleotide reductase, EC 1.17.4.1
   ADP + H+ + TRX1 => dADP + H2O + TRX1 disulphide  (nucleus)
   Genes: RNR1 or RNR4 or RNR3 or RNR2
   Note: alternative MetaNetX ID MNXR137337 (PR #220) | model.S(607,746) curated (PR #222)

60. ribonucleotide reductase, EC 1.17.4.1
   GDP + H+ + TRX1 => dGDP + H2O + TRX1 disulphide  (cytoplasm)
   Genes: RNR1 or RNR4 or RNR3 or RNR2
   Note: alternative MetaNetX ID MNXR137338 (PR #220) | model.S(601,749) curated (PR #222)

61. ribonucleotide reductase, EC 1.17.4.1
   GDP + H+ + TRX1 => dGDP + H2O + TRX1 disulphide  (nucleus)
   Genes: RNR1 or RNR4 or RNR3 or RNR2
   Note: alternative MetaNetX ID MNXR137338 (PR #220) | model.S(607,750) curated (PR #222)

62. 5'-nucleotidase (AMP)
   AMP + H2O => adenosine + phosphate  (cytoplasm)

63. adenosine deaminase, EC 3.5.4.2
   adenosine + H+ + H2O => ammonium + inosine  (cytoplasm)
   Genes: AAH1

64. adenosine kinase, EC 2.7.1.20
   adenosine + ATP => ADP + AMP + H+  (cytoplasm)
   Genes: ADO1

65. ATP deamination
   ATP + H+ + H2O => ammonium + ITP  (cytoplasm)

66. ADP deamination
   ADP + H+ + H2O => ammonium + IDP  (cytoplasm)

67. nucleoside diphosphate kinase, EC 2.7.4.6
   ATP + IDP => ADP + ITP  (cytoplasm)
   Genes: YNK1

68. ADP-ribose pyrophosphatase (EC 3.6.1.13) (ADP-ribose diphosphatase) (ADP-ribose phosphohydrolase) (Adenosine diphosphoribose pyrophosphatase) (ADPR-PPase)
   H2O + ADP-ribose <=> AMP + 2 H+ + D-ribofuranose 5-phosphate  (cytoplasm)
   Genes: YSA1
   Note: added after new annotation (PR #142)

69. nucleoside-triphosphate diphosphohydrolase, EC 3.6.1.9
   H2O + ribonucleoside 5'-triphosphate => diphosphate + H+ + ribonucleoside 5'-phosphate  (cytoplasm)
   Genes: HAM1
   Note: added after new annotation (PR #142)

70. dTTP diphosphohydrolase, EC 3.6.1.9
   dTTP + H2O => diphosphate + dTMP + H+  (cytoplasm)
   Genes: HAM1
   Note: added after new annotation (PR #142)

71. Inosine triphosphate pyrophosphatase (ITPase) (Inosine triphosphatase) (EC 3.6.1.9) (Hydroxylaminopurine sensitivity protein 1) (Non-canonical purine NTP pyrophosphatase) (Non-standard purine NTP pyrophosphatase) (Nucleoside-triphosphate diphosphatase) (Nucleoside-triphosphate pyrophosphatase) (NTPase)
   H2O + 2'-deoxyribonucleoside 5'-triphosphate <=> diphosphate + H+ + 2'-deoxyribonucleoside 5'-phosphate  (cytoplasm)
   Genes: HAM1
   Note: added after new annotation (PR #142)

72. Polyphosphate phosphohydrolase, EC 3.6.1.10, 3.6.1.-, 3.6.1.11
   H2O + polyphosphate <=> H+ + 2 phosphate  (cytoplasm)
   Genes: PPX1 or PPN1
   Note: added after new annotation (PR #142)

73. Guanosine 3'-phosphate phosphohydrolase, EC 3.1.3.6
   H2O + 3'-GMP => guanosine + phosphate  (cytoplasm)
   Note: added after the Biolog update (PR #149); rhea:27862;3'-GMP_P Source

74. adenosine 3'-phosphate phosphohydrolase, EC 3.1.3.6
   H2O + 3'-AMP => adenosine + phosphate  (cytoplasm)
   Note: added after the Biolog update (PR #149); rhea:27898;3'-AMP_P Source

75. Triphosphate phosphohydrolase, EC 3.6.1.25
   H2O + triphosphate => diphosphate + phosphate  (cytoplasm)
   Genes: PPX1 or PPN1
   Note: added after the Biolog update (PR #149); rhea:14157;triphosphate_P Source

76. cyclic phosphodiesterase, EC 3.1.4.37
   H2O + 2',3'-cyclic GMP => H+ + guanosine 2'-monophosphate  (cytoplasm)
   Genes: CPD1
   Note: added after the Biolog update (PR #149); rhea:37211;guanosine 2'-monophosphate_P Source

77. alkaline phosphatase, EC 3.1.3.-
   H2O + guanosine 2'-monophosphate => guanosine + phosphate  (cytoplasm)
   Note: added after the Biolog update (PR #149); metacyc:RXN-14512;guanosine 2'-monophosphate_P Source

78. alkaline phosphatase, EC 3.1.3.-
   adenosine 2'-phosphate + H2O => adenosine + phosphate  (cytoplasm)
   Note: added after the Biolog update (PR #149); rhea:37343;adenosine 2'-phosphate_P Source

79. guanylate cyclase, EC 4.6.1.2
   GTP => 3',5'-cyclic GMP + diphosphate  (cytoplasm)
   Genes: CYR1
   Note: New rxns from databases curation (PR #304)

80. 3',5'-cyclic-nucleotide phosphodiesterase, EC 3.1.4.53
   3',5'-cyclic GMP + H2O => GMP + H+  (cytoplasm)
   Genes: PDE2

81. bis(5'-adenosyl)-triphosphatase, EC 3.6.1.29
   H2O + P(1),P(3)-bis(5'-adenosyl) triphosphate => ADP + AMP + 2 H+  (cytoplasm)
   Genes: HNT2
   Note: New rxns from databases curation (PR #304)